dTDP-L-rhamnose biosynthesis in an organism or community that the file does not name
Subsystem of bin_038 (David-Lee86/min-com-choc), a genome-scale metabolic model of an organism or community that the file does not name. It holds 5 reactions and 10 genes.

1. alpha-D-Glucose 1-phosphate 1,6-phosphomutase
   α-D-glucopyranose 1-phosphate <-> D-glucopyranose 6-phosphate  (cytosol)
   Genes: (bin_038_contig16_46839_47375_-) or (bin_038_contig16_46129_46830_-) or (bin_038_contig44_134400_135272_-) or (bin_038_contig44_135432_136103_-) or (bin_038_contig16_47677_47811_-)

2. dTTP:alpha-D-glucose-1-phosphate thymidylyltransferase
   dTTP + α-D-glucopyranose 1-phosphate + H+ -> dTDP-α-D-glucose + diphosphate  (cytosol)
   Genes: bin_038_contig24_88770_89639_+

3. dTDPglucose 4,6-hydro-lyase
   dTDP-α-D-glucose -> H2O + dTDP-4-dehydro-6-deoxy-α-D-glucopyranose  (cytosol)
   Genes: (bin_038_contig24_87923_88759_+) or (bin_038_contig24_87685_87873_+) or (bin_038_contig6_1466218_1466691_-)

4. dTDP-4-dehydro-6-deoxy-D-glucose 3,5-epimerase
   dTDP-4-dehydro-6-deoxy-α-D-glucopyranose -> dTDP-4-dehydro-β-L-rhamnose  (cytosol)
   Genes: bin_038_contig24_30100_30429_-

5. dTDP-6-deoxy-L-mannose:NADP+ 4-oxidoreductase
   dTDP-4-dehydro-β-L-rhamnose + NADPH + H+ -> dTDP-β-L-rhamnose + NADP+  (cytosol)

Genes: bin_038_contig24_87923_88759_+, bin_038_contig24_87685_87873_+, bin_038_contig6_1466218_1466691_-, bin_038_contig16_46839_47375_-, bin_038_contig16_46129_46830_-, bin_038_contig44_134400_135272_-, bin_038_contig44_135432_136103_-, bin_038_contig16_47677_47811_-, bin_038_contig24_88770_89639_+, bin_038_contig24_30100_30429_-